One subsystem of Model Exported from COBRA Toolbox (emilpaulitz/PCM), a genome-scale metabolic model of Arabidopsis thaliana: 20 reactions and 12 genes.

- NADP+ + Malate -> NADPH + CO2, carbon dioxide + Pyruvate in the chloroplast. (S)-Malate:NADP+ oxidoreductase(oxaloacetate-decarboxylating) (EC 1.1.1.40), encoded by NADP-ME4 [At1g79750].
- 2 Pyruvate + H+, proton -> CO2, carbon dioxide + 2-Acetolactate in the chloroplast. pyruvate:pyruvate acetaldehydetransferase (decarboxylating); (EC 2.2.1.6), encoded by CSR1 [At3g48560].
- Adenosine 5-triphosphate + Orthophosphate + Pyruvate -> Diphosphate, Pyrophosphate + Adenosine 5-monophosphate + Phosphoenolpyruvate + H+, proton in the chloroplast. ATP:pyruvate,phosphate phosphotransferase (EC 2.7.9.1), encoded by PPDK [At4g15530].
- CoA + Acetyl adenylate <-> Adenosine 5-monophosphate + [FA0705] CoA 2:0 [Acetyl coenzyme A] + 2 H+, proton in the chloroplast. acetyl adenylate:CoA acetyltransferase (EC 6.2.1.1), encoded by OPCL1 [At1g20510] or ACS [At5g36880].
- H2O, water + [FA0705] CoA 2:0 [Acetyl coenzyme A] + 3-Methyl-2-oxobutanoate -> CoA + H+, proton + alpha-Isopropylmalate in the chloroplast. acetyl-CoA:3-methyl-2-oxobutanoate C-acetyltransferase (thioester-hydrolysing, carboxymethyl-forming); (EC 2.3.3.13), encoded by MAML-4 [At1g18500] or IMS1 [At1g74040] or MAM1 [At5g23010] or IMS2 [At5g23020].
- Oxaloacetate + H+, proton -> CO2, carbon dioxide + Pyruvate in the chloroplast. oxaloacetate carboxy-lyase (pyruvate-forming) (EC 1.1.1.38, 1.1.1.40, 4.1.1.112), encoded by NADP-ME4 [At1g79750].
- H2O, water + Adenosine 5-triphosphate + Pyruvate -> Orthophosphate + Adenosine 5-monophosphate + Phosphoenolpyruvate + 2 H+, proton in the chloroplast. ATP:pyruvate,water phosphotransferase (EC 2.7.9.2), no gene assigned. Evidence and GPR from Uniprot or BRENDA
- Adenosine 5-triphosphate + Acetate + 2 H+, proton <-> Diphosphate, Pyrophosphate + Acetyl adenylate in the chloroplast. ATP:acetate adenylyltransferase (EC 6.2.1.1), encoded by OPCL1 [At1g20510] or ACS [At5g36880].
- NADP+ + Malate <-> NADPH + Oxaloacetate + H+, proton in the chloroplast. (S)-malate:NADP+ oxidoreductase (EC 1.1.1.82), encoded by AT5G58330 [At5g58330].
- Orthophosphate + Oxaloacetate + H+, proton -> H2O, water + CO2, carbon dioxide + Phosphoenolpyruvate in the chloroplast. phosphate:oxaloacetate carboxy-lyase (adding phosphate;phosphoenolpyruvate-forming) (EC 4.1.1.31), no gene assigned. Imported from aragem model, gpr from Uniprot
- H2O, water + NAD+ + Acetaldehyde -> NADH + Acetate + 2 H+, proton in the chloroplast. acetaldehyde:NAD+ oxidoreductase (EC 1.2.1.3, 1.2.1.5), encoded by ALDH3I1 [At4g34240]. Imported from aragem model, gpr from Uniprot
- (R)-S-Lactoylglutathione <-> Glutathione + H+, proton + Methylglyoxal in the chloroplast. (R)-S-Lactoylglutathione methylglyoxal-lyase (isomerizing) (EC 4.4.1.5), encoded by AT1G67280 [At1g67280].
- NAD+ + CoA + Acetaldehyde <-> NADH + [FA0705] CoA 2:0 [Acetyl coenzyme A] + H+, proton in the chloroplast. acetaldehyde:NAD+ oxidoreductase (CoA-acetylating) (EC 1.2.1.10), no gene assigned. Imported from aragem model, gpr from Uniprot
- H2O, water + NAD+ + Methylglyoxal -> NADH + Pyruvate + 2 H+, proton in the chloroplast. pyruvaldehyde:NAD+ oxidoreductase; (EC 1.2.1.22, 1.2.1.23), no gene assigned. Evidence and GPR from Uniprot or BRENDA
- Adenosine 5-triphosphate + Pyruvate + Bicarbonate -> Adenosine 5-diphosphate + Orthophosphate + Oxaloacetate + H+, proton in the chloroplast. pyruvate:carbon-dioxide ligase (ADP-forming) (EC 6.4.1.1), no gene assigned. Evidence and GPR from Uniprot or BRENDA
- H2O, water + NADP+ + Methylglyoxal -> NADPH + Pyruvate + 2 H+, proton in the chloroplast. 2-oxopropanal:NADP+ oxidoreductase (EC 1.2.1.49), no gene assigned. Evidence and GPR from Uniprot or BRENDA
- H2O, water + NADP+ + Acetaldehyde -> NADPH + Acetate + 2 H+, proton in the chloroplast. acetaldehyde:NADP+ oxidoreductase (EC 1.2.1.4, 1.2.1.5), no gene assigned. Imported from aragem model, gpr from Uniprot
- Malate <-> H2O, water + Fumarate in the chloroplast. (S)-malate hydro-lyase (fumarate-forming) (EC 4.2.1.2), no gene assigned. Imported from aragem model, gpr from Uniprot
- Quinone + Succinate -> 2 H+, proton + Fumarate + Hydroquinone in the chloroplast. succinate:quinone oxidoreductase (EC 1.3.5.1), no gene assigned. Imported from aragem model, gpr from Uniprot
- NAD+ + Malate -> NADH + CO2, carbon dioxide + Pyruvate in the chloroplast. (S)-malate:NAD+ oxidoreductase (decarboxylating) (EC 1.1.1.38, 1.1.1.39), no gene assigned. Imported from aragem model, gpr from Uniprot

Subsystem: Pyruvate metabolism